Amino sugar and nucleotide sugar metabolism in an organism or community that the file does not name
Subsystem of Geobacillus thermoglucosidasius genome-scale model (biosustain/p-thermo), a genome-scale metabolic model of an organism or community that the file does not name. It holds 33 reactions and 82 genes.

1. R01092 (347), EC 2.7.1.6
   D-Galactose + tRNA(Glu) <=> ADP + alpha-D-Galactose 1-phosphate  (cytosol)
   Genes: Gthg02334

2. R00502 (157), EC 2.7.7.10, 2.7.7.64
   alpha-D-Galactose 1-phosphate + Uridine triphosphate <=> Diphosphoric acid + UDP-D-galactopyranose  (cytosol)
   Genes: Gthg02332

3. R00289 (81), EC 2.7.7.9, 2.7.7.64
   Uridine triphosphate + alpha-D-Glucose 1-phosphate <=> Diphosphoric acid + UDP-glucose  (cytosol)
   Genes: Gthg03577 or Gthg03576 or Gthg04170 or Gthg03578 or Gthg01586

4. R00416 (124), EC 2.7.7.23
   N-Acetyl-alpha-D-glucosamine 1-phosphate + Uridine triphosphate <=> Diphosphoric acid + UDP-N-acetyl-alpha-D-glucosamine  (cytosol)
   Genes: Gthg03901

5. R00885 (273), EC 2.7.7.13
   GTP + D-Mannose 1-phosphate <=> Diphosphoric acid + GDP-mannose  (cytosol)
   Genes: Gthg01562

6. R00948 (302), EC 2.7.7.27
   alpha-D-Glucose 1-phosphate + tRNA(Glu) <=> Diphosphoric acid + Adenosine diphosphoglucose  (cytosol)
   Genes: Gthg03137 or Gthg03138

7. R00414 (123), EC 3.2.1.183, 5.1.3.14
   H2O + UDP-N-acetyl-alpha-D-glucosamine <=> 2-Acetamido-2-deoxy-D-mannose + UDP  (cytosol)
   Genes: Gthg03606

8. R00420 (126), EC 5.1.3.14
   UDP-N-acetyl-alpha-D-glucosamine <=> UDP-N-acetyl-D-mannosamine  (cytosol)
   Genes: Gthg03606

9. R03317 (801), EC 1.1.1.336
   2 Nadide + UDP-N-acetyl-D-mannosamine + H2O <=> UDP-N-acetyl-D-mannosaminouronate + 2 Reduced nicotinamide adenine dinucleotide + 2 H+  (cytosol)
   Genes: Gthg03584 or Gthg03581 or Gthg02474 or Gthg03583 or Gthg03603 or Gthg03582 or Gthg03574 or Gthg01267 or Gthg03229 or Gthg03580 or Gthg04017 or Gthg00496 or Gthg02532 or Gthg01434

10. R00286 (79), EC 1.1.1.22
   UDP-glucose + H2O + 2 Nadide <=> UDP-D-glucuronate + 2 Reduced nicotinamide adenine dinucleotide + 2 H+  (cytosol)
   Genes: Gthg01588 or Gthg04231

11. R01385 (418), EC 5.1.3.6
   UDP-D-glucuronate <=> UDPgalacturonate  (cytosol)
   Genes: Gthg01589

12. R03191 (772), EC 1.3.1.98
   UDP-N-acetyl-3-(1-carboxyvinyl)-D-glucosamine + Reduced nicotinamide adenine dinucleotide + H+ <=> Nadide + UDP-N-acetylmuramate  (cytosol)
   Genes: Gthg00428 or Gthg00639

13. R03192 (773), EC 1.3.1.98
   UDP-N-acetyl-3-(1-carboxyvinyl)-D-glucosamine + Reduced nicotinamide adenine dinucleotide phosphate + H+ <=> NADP+ + UDP-N-acetylmuramate  (cytosol)
   Genes: Gthg00428 or Gthg00639

14. R00660 (205), EC 2.5.1.7
   UDP-N-acetyl-alpha-D-glucosamine + Phosphoenolpyruvic acid <=> UDP-N-acetyl-3-(1-carboxyvinyl)-D-glucosamine + Orthophosphoric acid  (cytosol)
   Genes: Gthg04100 or Gthg04148

15. R00291 (82), EC 5.1.3.2
   UDP-glucose <=> UDP-D-galactopyranose  (cytosol)
   Genes: Gthg03565 or Gthg02333

16. R00955 (341), EC 2.7.7.12
   UDP-glucose + alpha-D-Galactose 1-phosphate <=> alpha-D-Glucose 1-phosphate + UDP-D-galactopyranose  (cytosol)
   Genes: Gthg00000

17. R00959 (303), EC 5.4.2.2, 5.4.2.5
   alpha-D-Glucose 6-phosphate <=> alpha-D-Glucose 1-phosphate  (cytosol)
   Genes: Gthg00084 or Gthg01565

18. R01762 (492), EC 3.2.1.55
   H2O + Arabinan <=> L-Arabinopyranose  (cytosol)
   Genes: Gthg01355 or Gthg01368

19. R01786 (500), EC 2.7.1.1, 2.7.1.2
   tRNA(Glu) + alpha-D-Glucose => alpha-D-Glucose 6-phosphate + ADP  (cytosol)
   Genes: Gthg02667 or Gthg02637

20. R02740 (693), EC 5.3.1.9
   alpha-D-Glucose 6-phosphate <=> beta-D-Fructose 6-phosphate  (cytosol)
   Genes: Gthg00253 or Gthg03228

21. R01819 (509), EC 5.3.1.8
   D-Mannose 6-phosphate <=> beta-D-Fructose 6-phosphate  (cytosol)
   Genes: Gthg04171 or Gthg04006

22. R03920 (876), EC 2.7.1.1, 2.7.1.4
   beta-Fruit sugar + tRNA(Glu) <=> beta-D-Fructose 6-phosphate + ADP  (cytosol)
   Genes: Gthg03629

23. R02630 (665), EC 2.7.1.69
   Mannose <=> D-Mannose 6-phosphate  (cytosol)
   Genes: Gthg01614

24. R01818 (508), EC 5.4.2.8
   D-Mannose 6-phosphate <=> D-Mannose 1-phosphate  (cytosol)
   Genes: Gthg00084 or Gthg01565

25. R02631 (670), EC 2.7.1.69
   2-Amino-2-deoxy-D-glucose <=> D-Glucosamine phosphate  (cytosol)
   Genes: Gthg01257 or Gthg01385 or Gthg01614 or Gthg01042 or Gthg01276 or Gthg01274 or Gthg04007 or Gthg04008 or Gthg04220 or Gthg01406 or Gthg02279 or Gthg01386 or Gthg01040 or Gthg02284 or Gthg01275 or Gthg03149 or Gthg01039 or Gthg00514 or Gthg01116 or Gthg04476 or Gthg04482 or Gthg03151 or Gthg01117 or Gthg03150 or Gthg04043 or Gthg01041 or Gthg04046 or Gthg02475 or Gthg01384 or Gthg02285

26. R00765 (235), EC 3.5.99.6
   H2O + D-Glucosamine phosphate <=> Ammonia + Neuberg ester  (cytosol)
   Genes: Gthg02478

27. R00768 (237), EC 2.6.1.16
   L-Glutamine + Neuberg ester <=> D-Glucosamine phosphate + Glutamate  (cytosol)
   Genes: Gthg03745

28. R02059 (558), EC 3.5.1.25
   N-Acetyl-D-glucosamine 6-phosphate + H2O <=> D-Glucosamine phosphate + Ethanoic acid  (cytosol)
   Genes: Gthg02479

29. R02060 (559), EC 5.4.2.10
   D-Glucosamine phosphate <=> alpha-D-Glucosamine 1-phosphate  (cytosol)
   Genes: Gthg03746

30. R05332 (1184), EC 2.3.1.157
   Acetyl-CoA + alpha-D-Glucosamine 1-phosphate <=> N-Acetyl-alpha-D-glucosamine 1-phosphate + CoA-SH  (cytosol)
   Genes: Gthg03901

31. R02738 (691), EC 2.7.1.69
   Grape sugar => alpha-D-Glucose 6-phosphate  (cytosol)
   Genes: Gthg02475 or Gthg01385 or Gthg01274 or Gthg01042 or Gthg01276 or Gthg01117 or Gthg01257 or Gthg04007 or Gthg04220 or Gthg02284 or Gthg01406 or Gthg01386 or Gthg04008 or Gthg01614 or Gthg02279 or Gthg01040 or Gthg01275 or Gthg03151 or Gthg01039 or Gthg00514 or Gthg01116 or Gthg03149 or Gthg04482 or Gthg04476 or Gthg04043 or Gthg03150 or Gthg01041 or Gthg04046 or Gthg02285 or Gthg01384

32. R08559 (1834), EC 2.7.1.69
   N-Acetylmuramate <=> N-Acetylmuramate 6-phosphate  (cytosol)
   Genes: Gthg01614 or Gthg01042 or Gthg02285 or Gthg01276 or Gthg01257 or Gthg04007 or Gthg03150 or Gthg01386 or Gthg04008 or Gthg01274 or Gthg02279 or Gthg01040 or Gthg02284 or Gthg01275 or Gthg01406 or Gthg04482 or Gthg04476 or Gthg04220 or Gthg01384 or Gthg03151 or Gthg00514 or Gthg01116 or Gthg01041 or Gthg04046 or Gthg04043 or Gthg01117 or Gthg01385 or Gthg01039 or Gthg02475 or Gthg03149

33. R08555 (1837), EC 4.2.1.126
   N-Acetylmuramate 6-phosphate + H2O <=> D-Lactic acid + N-Acetyl-D-glucosamine 6-phosphate  (cytosol)
   Genes: Gthg04099

Genes: Gthg01588, Gthg04231, Gthg03577, Gthg03576, Gthg04170, Gthg03578, Gthg01586, Gthg03565, Gthg02333, Gthg03606, Gthg03901, Gthg02332, Gthg04100, Gthg04148, Gthg02478, Gthg03745, Gthg01562, Gthg03137, Gthg03138, Gthg00084, Gthg01565, Gthg00000, Gthg02334, Gthg01589, Gthg01355, Gthg01368, Gthg02667, Gthg02637, Gthg04171, Gthg04006, Gthg02479, Gthg03746, Gthg01614, Gthg01257, Gthg01385, Gthg01042, Gthg01276, Gthg01274, Gthg04007, Gthg04008, Gthg04220, Gthg01406, Gthg02279, Gthg01386, Gthg01040, Gthg02284, Gthg01275, Gthg03149, Gthg01039, Gthg00514, Gthg01116, Gthg04476, Gthg04482, Gthg03151, Gthg01117, Gthg03150, Gthg04043, Gthg01041, Gthg04046, Gthg02475, Gthg01384, Gthg02285, Gthg00253, Gthg03228, Gthg00428, Gthg00639, Gthg03584, Gthg03581, Gthg02474, Gthg03583, Gthg03603, Gthg03582, Gthg03574, Gthg01267, Gthg03229, Gthg03580, Gthg04017, Gthg00496, Gthg02532, Gthg01434, Gthg03629, Gthg04099